Propanoate metabolism in Cetobacterium somerae ATCC BAA-474
Subsystem of 1319815.3 (emmamglass/ProbioticsAndWomensHealth), a genome-scale metabolic model of Cetobacterium somerae ATCC BAA-474. It holds 9 reactions and 18 genes.
The model file names no subsystems; reactions are grouped by the subsystem or pathway that their identifiers have in BiGG, VMH, KEGG or MetaCyc, so a group may be only a fragment of its pathway.
Gene identifiers with a prefix, such as cazo:G3A45_10460, appear to be sequence matches in KEGG and can belong to other species.

reaction | equation | compartment | EC | gene rule | PMID
Acetoacetyl-CoA:acetate CoA-transferase | Acetate + Acetoacetyl-CoA <-> Acetyl-CoA + Acetoacetate | cytosol | 2.8.3.-, 2.8.3.8 | cazo:G3A45_10460 or cazo:G3A45_10465 | -
2-oxobutanoate:ferredoxin 2-oxidoreductase (CoA-propanoylating) | 2-Oxobutyrate + CoA + 2 Oxidizedferredoxin <-> CO2 + H+ + Propionyl-CoA + 2 Reducedferredoxin | cytosol | 1.2.7.1, 1.2.7.2 | ipo:Ilyop_0107 or cdrk:B9W14_09015 or cazo:G3A45_11295 or ful:C4N20_03940 | -
PTAALT-RXN | Propionyl-CoA + Phosphate <-> Propionyl phosphate + CoA | cytosol | 2.3.1.-, 2.3.1.222, 2.3.1.8 | rtg:NCTC13098_06494 or fva:FV113G1_32190 or ipo:Ilyop_0541 | -
ATP:propanoate phosphotransferase | Propionate + ATP <-> ADP + Propionyl phosphate | cytosol | 2.7.2.1, 2.7.2.15 | fva:FV113G1_09970 | -
2-Oxobutanoate formate lyase | CoA + 2-Oxobutyrate <-> Formate + Propionyl-CoA | cytosol | 2.3.1.-, 2.3.1.54 | pca:Pcar_1397 or fva:FV113G1_01690 | -
Lactoyl-Coa:Propanoate Coa-Transferase | Lactoyl-CoA + Propionate <-> L-Lactate + Propionyl-CoA | cytosol | 2.8.3.-, 2.8.3.1 | ipo:Ilyop_0272 | -
Propane-1,3-diol:NAD+ 1-oxidoreductase | Propanal + NADH + H+ <-> Optal + NAD | cytosol | 1.1.1.1, 1.1.1.202 | fpei:C4N17_07375 or ipo:Ilyop_1297 or yel:LC20_02023 | -
Glycerone-Phosphate Phosphate-Lyase (Methylglyoxal-Forming) | Glycerone-phosphate -> Phosphate + 2-Oxopropanal | cytosol | 4.2.3.3 | fmo:C4N19_12815 | -
R02528 | 2-Oxopropanal + NADPH + H+ <-> Acetol + NADP | cytosol | 1.1.1.- | ipo:Ilyop_0978 | -

Genes: cazo:G3A45_10460, cazo:G3A45_10465, rtg:NCTC13098_06494, fva:FV113G1_32190, ipo:Ilyop_0541, ipo:Ilyop_0978, ipo:Ilyop_0107, cdrk:B9W14_09015, cazo:G3A45_11295, ful:C4N20_03940, pca:Pcar_1397, fva:FV113G1_01690, fpei:C4N17_07375, ipo:Ilyop_1297, yel:LC20_02023, fva:FV113G1_09970, ipo:Ilyop_0272, fmo:C4N19_12815